One subsystem of Unconfirmed_Organism:___SEED_model (rprops/Ramlibacter--CW), a genome-scale metabolic model of an organism or community that the file does not name: 3 reactions and 3 genes.
The model file names no subsystems; reactions are grouped by the subsystem or pathway that their identifiers have in BiGG, VMH, KEGG or MetaCyc, so a group may be only a fragment of its pathway.

1. 4-hydroxy-5-phenyltetrahydro-1,3-oxazin-2-one:NAD+ oxidoreductase, EC 1.1.1.1
   NAD + 4-Hydroxy-5-phenyltetrahydro-1,3-oxazin-2-one <-> NADH + H+ + 5-Phenyl-1,3-oxazinane-2,4-dione  (cytosol_0)
   Genes: Ga0182879_101648 or Ga0182879_101365 or Ga0182879_109839

2. alcophosphamide:NAD+ oxidoreductase, EC 1.1.1.1
   NADH + H+ + Aldophosphamide <-> NAD + Alcophosphamide  (cytosol_0)
   Genes: Ga0182879_109839 or Ga0182879_101365 or Ga0182879_101648

3. 2-phenyl-1,3-propanediol monocarbamate:NAD+ oxidoreductase, EC 1.1.1.1
   NAD + 2-Phenyl-1,3-propanediol monocarbamate <-> NADH + H+ + 3-Carbamoyl-2-phenylpropionaldehyde  (cytosol_0)
   Genes: Ga0182879_109839 or Ga0182879_101365 or Ga0182879_101648

Genes: Ga0182879_101648, Ga0182879_101365, Ga0182879_109839

Subsystem: Drug metabolism - cytochrome P450